SRR9275274.asm1 (Gibbons-Lab/2021_microbiome_course_data): Secondary transporters
Organism: an organism or community that the file does not name
6 reactions and 6 genes.
The model file names no subsystems; reactions are grouped by the subsystem or pathway that their identifiers have in BiGG, VMH, KEGG or MetaCyc, so a group may be only a fragment of its pathway.

- 4-aminobenzoate-glutamate [extracellular space] + H+ [extracellular space] -> 4-aminobenzoate-glutamate [cytosol] + H+ [cytosol]. ABG4t2, encoded by k141_37_78.
- Calcium [cytosol] + Sodium [extracellular space] <-> Calcium [extracellular space] + Sodium [cytosol]. CAt6, encoded by k141_90_35.
- Beta D-Galactose [extracellular space] + H+ [extracellular space] -> Beta D-Galactose [cytosol] + H+ [cytosol]. GALt2_3, no gene assigned.
- H+ [extracellular space] + Sodium [extracellular space] -> H+ [cytosol] + Sodium [cytosol]. NAt6, encoded by k141_23_78 or k141_78_22.
- H+ [extracellular space] + D-Sorbitol [extracellular space] -> H+ [cytosol] + D-Sorbitol [cytosol]. D sorbitol transport in via proton symport, encoded by k141_32_2.
- Sodium [extracellular space] + Phosphate [extracellular space] -> Sodium [cytosol] + Phosphate [cytosol]. Major Facilitator(MFS) TCDB:2.A.1.14.6, encoded by k141_99_115.

Genes: k141_37_78, k141_90_35, k141_23_78, k141_78_22, k141_32_2, k141_99_115